One subsystem of SRR9274656.asm1 (Gibbons-Lab/2021_microbiome_course_data), a genome-scale metabolic model of an organism or community that the file does not name: 8 reactions and 6 genes.
The model file names no subsystems; reactions are grouped by the subsystem or pathway that their identifiers have in BiGG, VMH, KEGG or MetaCyc, so a group may be only a fragment of its pathway.

- Aminoacetaldehyde C2H5NO + H2O + NAD+ → Glycine + 2 H+ + NADH in the cytosol. Aldehyde dehydrogenase  aminoacetaldehyde  NAD, no gene assigned.
- L-Arabinose + H+ + NADPH ⇌ L Arabinitol + NADP+ in the cytosol. Arabinose reductase (EC 1.1.1.2, 1.1.1.21), encoded by k141_36_103.
- D Galactarate → 5 Dehydro 4 deoxy D glucarate + H2O in the cytosol. Galactarate dehydratase (EC 4.2.1.42), encoded by k141_28_22.
- 5 Dehydro 4 deoxy D glucarate + H+ → 2 5 Dioxopentanoate + CO2 + H2O in the cytosol. 5 dehydro 4 deoxyglucarate dehydratase, no gene assigned.
- 2-Inosose + ATP → ADP + Dihydroxyacetone phosphate + 2 H+ + Malonate semialdehyde in the cytosol. Inositol catabolic reactions  lumped, encoded by k141_41_71.
- Alpha L Arabinan + 3 H2O → 3 L-Arabinose in the extracellular space. Alpha N arabinofuranosidase, encoded by k141_41_159.
- Beta D glucose 6 phosphate ⇌ Beta D Glucose 1 phosphate in the cytosol. B phosphoglucomutase (EC 5.4.2.6), encoded by k141_34_100.
- FADH2 [cytosol] + 2 H+ [extracellular space] + Menaquinone 7 [cytosol] → FAD [cytosol] + 2 H+ [cytosol] + Menaquinol 7 [cytosol]. Succinate dehydrogenase, encoded by k141_30_89.

Genes: k141_36_103, k141_28_22, k141_41_71, k141_41_159, k141_34_100, k141_30_89

Subsystem: Carbohydrates and related molecules